One subsystem of AGORA2 Escherichia coli DEC2C, a genome-scale metabolic model of Escherichia coli DEC2C, version 2.01: 6 reactions and 8 genes.

1. Carnityl-CoA dehydratse, EC 4.2.1.149
   L-Carnitinyl-CoA <=> crotonobetainyl-CoA + H2O  (cytosol)
   Genes: BF07_RS24165 or WP_001339527.1

2. 2,3-dihydroxybenzoate adenylate synthase, EC 2.7.7.58
   2,3-Dihydroxybenzoate + ATP + H+ => (2,3-Dihydroxybenzoyl)adenylate + Diphosphate  (cytosol)
   Genes: BF07_RS21705

3. Protein arginine iminohydrolase
   L-Arginyl-Protein + H2O + H+ <=> Ammonium + Protein L-citrulline  (cytosol)
   Genes: BF07_RS21975

4. NADPH protein-disulfide oxidoreductase
   NADP+ + Protein dithiol <=> H+ + NADPH + Protein disulfide  (cytosol)
   Genes: BF07_RS01955

5. triphosphoribosyl-dephospho-CoA synthase
   ATP + Dephospho-CoA + H+ <=> Adenine + 2-(5-triphosphoribosyl)-3-dephospho-CoA  (cytosol)
   Genes: WP_001295473.1 or BF07_RS11215

6. Peptide-methionine thioredoxin-disulfide S-oxidoreductase
   H2O + Peptide-L-methionine + Oxidized thioredoxin <=> Peptide-L-methionine (R)-S-oxide + Reduced thioredoxin  (cytosol)
   Genes: BF07_RS14865

Genes: BF07_RS24165, WP_001339527.1, BF07_RS21705, BF07_RS21975, BF07_RS01955, WP_001295473.1, BF07_RS11215, BF07_RS14865

Subsystem: Others